MegaModel for ASV06060;seqs=263;samples=10 from 1 members (ModelSEED/MicrobiomeNotebooks): Glycolysis / Gluconeogenesis
Organism: an organism or community that the file does not name
21 reactions and 23 genes.
The model file names no subsystems; reactions are grouped by the subsystem or pathway that their identifiers have in BiGG, VMH, KEGG or MetaCyc, so a group may be only a fragment of its pathway.

reaction | equation | compartment | EC | gene rule | PMID
6-phospho-beta-glucosidase | Salicin 6-phosphate + H2O → 2-(Hydroxymethyl)phenol + D-Glucose 6-phosphate | cytosol | 3.2.1.86 | BN1242_RS01280 | -
Glucose-6-Phosphate Isomerase | D-Glucose 6-phosphate ⇌ D-Fructose 6-phosphate | cytosol | 5.3.1.9 | BN1242_RS01520 | -
beta-D-Glucose 6-phosphate ketol-isomerase | beta-D-glucose 6-phosphate ⇌ D-Fructose 6-phosphate | cytosol | 5.3.1.9 | BN1242_RS01520 | -
Phosphofructokinase | ATP + D-Fructose 6-phosphate → ADP + D-Fructose 1,6-bisphosphate + H+ | cytosol | 2.7.1.11 | BN1242_RS09950 | -
Fructose-Bisphosphate Aldolase | D-Fructose 1,6-bisphosphate ⇌ Dihydroxyacetone phosphate + Glyceraldehyde 3-phosphate | cytosol | 4.1.2.13 | BN1242_RS03795 | -
Triose-Phosphate Isomerase | Dihydroxyacetone phosphate ⇌ Glyceraldehyde 3-phosphate | cytosol | 5.3.1.1 | BN1242_RS08625 | -
Glyceraldehyde-3-Phosphate Dehydrogenase | Glyceraldehyde 3-phosphate + NAD+ + phosphate ⇌ 3-Phospho-D-glyceroyl phosphate + H+ + NADH | cytosol | 1.2.1.12, 1.2.1.59 | BN1242_RS08615 or BN1242_RS10025 | -
Phosphoglycerate Kinase | 3-Phospho-D-glycerate + ATP ⇌ 3-Phospho-D-glyceroyl phosphate + ADP | cytosol | 2.7.2.3 | BN1242_RS08620 | -
Fructose-Bisphosphatase | D-Fructose 1,6-bisphosphate + H2O → D-Fructose 6-phosphate + phosphate | cytosol | 3.1.3.11 | BN1242_RS03810 | -
Arbutin 6-phosphate glucohydrolase | Arbutin 6-phosphate + H2O → beta-D-glucose 6-phosphate + Hydroquinone | cytosol | 3.2.1.86 | BN1242_RS01280 | -
phosphoglucomutase | beta D-Glucose 1-phosphate ⇌ beta-D-glucose 6-phosphate | cytosol | 5.4.2.2 | BN1242_RS07885 | -
aldehyde dehydrogenase D glyceraldehyde NAD | D-Glyceraldehyde + H2O + NAD+ → D-glycerate + 2 H+ + NADH | cytosol | - | BN1242_RS11630 or BN1242_RS07810 | -
Enolase | D-Glycerate 2-phosphate ⇌ H2O + Phosphoenolpyruvate | cytosol | 4.2.1.11 | BN1242_RS08635 | -
Pyruvate Kinase | ADP + H+ + Phosphoenolpyruvate → ATP + Pyruvate | cytosol | 2.7.1.40 | BN1242_RS09955 | -
L-Lactate Dehydrogenase | L-lactate + NAD+ ⇌ H+ + NADH + Pyruvate | cytosol | 1.1.1.27 | BN1242_RS05495 | -
aldose 1-epimerase (glucose), reversible | beta D-glucose ⇌ D-glucose | cytosol | 5.1.3.3 | BN1242_RS07935 | -
Hexokinase (D-Glucose:ATP) | ATP + D-glucose → ADP + D-Glucose 6-phosphate + H+ | cytosol | 2.7.1.1, 2.7.1.2 | BN1242_RS11205 | -
glycine-cleavage complex | Dihydrolipolprotein + NAD+ → H+ + Lipoylprotein + NADH | cytosol | 1.8.1.4 | (BN1242_RS08845 and unknown gene) or (BN1242_RS08845 and BN1242_RS11315 and BN1242_RS11320) | -
ATPD-glucose 6-phosphotransferase | ATP + beta D-glucose → ADP + beta-D-glucose 6-phosphate + H+ | cytosol | 2.7.1.1 | BN1242_RS11205 | -
pyruvate dehydrogenase (dihydrolipoamide dehydrogenase) | dihydrolipoamide + NAD+ → H+ + lipoamide + NADH | cytosol | 1.8.1.4 | BN1242_RS11515 or BN1242_RS05375 | -
Phosphoglycerate Mutase | D-Glycerate 2-phosphate ⇌ 3-Phospho-D-glycerate | cytosol | 5.4.2.1, 5.4.2.11, 5.4.2.12 | BN1242_RS08630 | -